AGORA2 Cutibacterium acnes HL005PA1: Bile acid metabolism
Organism: Cutibacterium acnes HL005PA1
3 reactions and 2 genes.

reaction | equation | compartment | EC | gene rule | PMID
DHOCEHL: 7alpha,12alpha-dihydroxy-3-oxochol-4-enoate hydro-lyase | 7alpha,12alpha-Dihydroxy-3-oxochol-4-enoate <=> Water + 12alpha-Hydroxy-3-oxochola-4,6-dienoate | cytosol | - | WP_002520086.1 | -
GDCABSHe: Glycodeoxycholate hydrolysis by bile salt hydrolase (EC 3.5.1.24) | Glycodeoxycholic Acid + Water => deoxycholic acid + Glycine + proton | extracellular space | - | WP_002519882.1 | -
TDCABSHe: Taurodeoxycholate hydrolysis by bile salt hydrolase (EC 3.5.1.24) | Water + Taurodeoxycholic acid => deoxycholic acid + Taurine | extracellular space | - | WP_002519882.1 | -

Genes: WP_002520086.1, WP_002519882.1